One subsystem of Path2Models BMID000000142361, a genome-scale metabolic model of Helicobacter pylori 2017: 27 reactions and 17 genes.
The model assigns no subsystems; reactions are grouped by the KEGG pathway of their KEGG reaction, so a group may be only a fragment of its pathway. Arrows are two-way because the pipeline did not curate directions.

- H2O + D-glyceraldehyde 3-phosphate + L-tryptophan zwitterion ⇌ L-serine + (1S,2R)-1-C-(indol-3-yl)glycerol 3-phosphate(2-) in the intracellular. L-serine hydro-lyase [adding 1-C-(indol-3-yl)glycerol 3-phosphate; L-tryptophan and glyceraldehyde-3-phosphate-forming] (EC 4.2.1.20), encoded by hp2017_1236 or hp2017_1237.
- indole + D-glyceraldehyde 3-phosphate ⇌ (1S,2R)-1-C-(indol-3-yl)glycerol 3-phosphate(2-) in the intracellular. (1S,2R)-1-C-(indol-3-yl)glycerol 3-phosphate D-glyceraldehyde-3-phosphate-lyase (EC 4.1.2.8, 4.2.1.20), encoded by hp2017_1236.
- H(+) + 1-(2-carboxylatophenylamino)-1-deoxy-D-ribulose 5-phosphate(3-) ⇌ CO(2) + H2O + (1S,2R)-1-C-(indol-3-yl)glycerol 3-phosphate(2-) in the intracellular. 1-(2-Carboxyphenylamino)-1-deoxy-D-ribulose-5-phosphate carboxy-lyase(cyclizing) (EC 4.1.1.48), encoded by hp2017_0283 or hp2017_1238.
- prephenate + NAD(+) ⇌ NADH(2-) + CO(2) + 3-(4-hydroxyphenyl)pyruvate in the intracellular. Prephenate:NAD+ oxidoreductase(decarboxylating) (EC 1.3.1.12, 1.3.1.43, 1.3.1.52), encoded by hp2017_1340.
- 2-oxoglutarate + L-tyrosine zwitterion ⇌ 3-(4-hydroxyphenyl)pyruvate + L-glutamate in the intracellular. L-tyrosine:2-oxoglutarate aminotransferase (EC 2.6.1.1, 2.6.1.5, 2.6.1.57, 2.6.1.9), encoded by hp2017_0660.
- CO(2) + 3-(4-hydroxyphenyl)pyruvate + NADPH ⇌ NADP(+) + prephenate in the intracellular. Prephenate:NADP+ oxidoreductase(decarboxylating) (EC 1.3.1.13, 1.3.1.43), encoded by hp2017_1340.
- H(+) + NADPH + 3-Dehydroshikimate ⇌ NADP(+) + shikimate in the intracellular. Shikimate:NADP+ 3-oxidoreductase (EC 1.1.1.25, 1.1.1.282), encoded by hp2017_1207.
- H(+) + 3-phosphoshikimate + ADP ⇌ ATP + shikimate in the intracellular. ATP:shikimate 3-phosphotransferase (EC 2.7.1.71), encoded by hp2017_0162.
- 3-Dehydroshikimate + pyrroloquinoline quinol(3-) ⇌ pyrroloquinoline quinone + shikimate in the intracellular. Shikimate:pyrroloquinoline-quinone 3-oxidoreductase (EC 1.1.5.8, 1.1.99.25), encoded by hp2017_1207.
- H(+) + NADH(2-) + 3-Dehydroshikimate ⇌ shikimate + NAD(+) in the intracellular. shikimate:NAD+ 3-oxidoreductase (EC 1.1.1.-, 1.1.1.25, 1.1.1.282), encoded by hp2017_1207.
- H2O + NAD(+) + L-phenylalanine ⇌ H(+) + NADH(2-) + NH4(+) + keto-phenylpyruvate in the intracellular. L-phenylalanine:NAD+ oxidoreductase (deaminating) (EC 1.4.1.20, 1.4.1.9), encoded by hp2017_0660.
- H(+) + anthranilate + H2O + pyruvate ⇌ NH4(+) + chorismate(2-) in the intracellular. chorismate pyruvate-lyase (amino-accepting; anthranilate-forming) (EC 4.1.3.27), encoded by hp2017_1240 or hp2017_1241.
- chorismate(2-) + phosphate ⇌ 5-O-(1-carboxylatovinyl)-3-phosphonatoshikimate in the intracellular. 5-O-(1-Carboxyvinyl)-3-phosphoshikimate phosphate-lyase (chorismate-forming) (EC 4.2.3.5), encoded by hp2017_0653.
- 3-phosphoshikimate + phosphoenolpyruvate ⇌ 5-O-(1-carboxylatovinyl)-3-phosphonatoshikimate + phosphate in the intracellular. Phosphoenolpyruvate:3-phosphoshikimate 5-O-(1-carboxyvinyl)-transferase (EC 2.5.1.19), encoded by hp2017_1005.
- H(+) + anthranilate + pyruvate + L-glutamate ⇌ chorismate(2-) + L-glutamine zwitterion in the intracellular. Chorismate pyruvate-lyase (amino-accepting) (EC 4.1.3.27), encoded by hp2017_1240 or hp2017_1241.
- chorismate(2-) ⇌ prephenate in the intracellular. Chorismate pyruvatemutase (EC 5.4.99.5), encoded by hp2017_0298.
- H2O + dioxygen + L-phenylalanine ⇌ NH4(+) + keto-phenylpyruvate + hydrogen peroxide in the intracellular. L-Phenylalanine:oxygen oxidoreductase (deaminating) (EC 1.4.3.2), encoded by hp2017_0660.
- H(+) + H2O + dioxygen + L-tyrosine zwitterion ⇌ H(+) + NH4(+) + 3-(4-hydroxyphenyl)pyruvate + hydrogen peroxide in the intracellular. L-Tyrosine:oxygen oxidoreductase (deaminating) (EC 1.4.3.2), encoded by hp2017_0660.
- pyruvate + L-tyrosine zwitterion ⇌ 3-(4-hydroxyphenyl)pyruvate + L-alanine zwitterion in the intracellular. L-tyrosine:pyruvate aminotransferase (EC 2.6.1.58), encoded by hp2017_0660.
- pyruvate + L-phenylalanine ⇌ keto-phenylpyruvate + L-alanine zwitterion in the intracellular. L-phenylalanine:pyruvate aminotransferase (EC 2.6.1.58), encoded by hp2017_0660.
- 2-oxoglutarate + L-phenylalanine ⇌ keto-phenylpyruvate + L-glutamate in the intracellular. L-Phenylalanine:2-oxoglutarate aminotransferase (EC 2.6.1.1, 2.6.1.24, 2.6.1.42, 2.6.1.5, 2.6.1.57, 2.6.1.58, 2.6.1.60, 2.6.1.7, 2.6.1.9), encoded by hp2017_0660.
- H2O + L-tryptophan zwitterion ⇌ indole + L-serine in the intracellular. L-serine hydro-lyase (adding indole; L-tryptophan-forming) (EC 4.2.1.122, 4.2.1.20), encoded by hp2017_1237 or hp2017_1236.
- H2O + D-erythrose 4-phosphate(2-) + phosphoenolpyruvate ⇌ 7-phospho-2-dehydro-3-deoxy-D-arabino-heptonate + phosphate in the intracellular. Phosphoenolpyruvate:D-erythrose-4-phosphate C-(1-carboxyvinyl)transferase (phosphate hydrolysing, 2-carboxy-2-oxoethyl-forming) (EC 2.5.1.54, 4.1.2.15), encoded by hp2017_0139.
- (-)-3-dehydroquinate + phosphate ⇌ 7-phospho-2-dehydro-3-deoxy-D-arabino-heptonate in the intracellular. 2-Dehydro-3-deoxy-D-arabino-heptonate 7-phosphate phosphate-lyase (cyclyzing) (EC 4.2.3.4, 4.6.1.3), encoded by hp2017_0290.
- anthranilate + 5-phosphoribosyl diphosphate ⇌ diphosphate(3-) + N-(5-phosphonato-beta-D-ribosyl)anthranilate in the intracellular. N-(5-Phospho-D-ribosyl)anthranilate:pyrophosphate phosphoribosyl-transferase (EC 2.4.2.18), encoded by hp2017_1239.
- N-(5-phosphonato-beta-D-ribosyl)anthranilate ⇌ 1-(2-carboxylatophenylamino)-1-deoxy-D-ribulose 5-phosphate(3-) in the intracellular. N-(5-Phospho-beta-D-ribosyl)anthranilate ketol-isomerase (EC 5.3.1.24), encoded by hp2017_1238.
- H2O + 3-Dehydroshikimate ⇌ (-)-3-dehydroquinate in the intracellular. 3-Dehydroquinate hydro-lyase (EC 4.2.1.10), encoded by hp2017_0414.

Subsystem: Phenylalanine, tyrosine and tryptophan biosynthesis